One subsystem of AGORA2 Enterococcus faecium 1231408, a genome-scale metabolic model of Enterococcus faecium 1231408, version 2.01: 3 reactions and 5 genes.

- 2 H+ + 2 superoxide => Hydrogen peroxide + O2 in the cytosol. Superoxide Dismutase (EC 1.15.1.1), encoded by EFUG_RS13680.
- Hydrogen peroxide + Reduced thioredoxin => 2 H2O + Oxidized thioredoxin in the cytosol. hydrogen peroxide reductase (thioredoxin) (EC 1.11.1.7), encoded by WP_002287818.1 or WP_002303319.1 or EFUG_RS10480.
- 2 Hydrogen peroxide => 2 H2O + O2 in the cytosol. Hydrogen-Peroxide:Hydrogen-Peroxide Oxidoreductase Ec:1.11.1.6, encoded by EFUG_RS09390 or EFUG_RS09390.

Genes: EFUG_RS13680, WP_002287818.1, WP_002303319.1, EFUG_RS10480, EFUG_RS09390

Subsystem: ROS detoxification